One subsystem of Path2Models BMID000000142796, a genome-scale metabolic model of Campylobacter jejuni subsp. jejuni NCTC 11168-BN148: 23 reactions and 26 genes.
The model assigns no subsystems; reactions are grouped by the KEGG pathway of their KEGG reaction, so a group may be only a fragment of its pathway. Arrows are two-way because the pipeline did not curate directions.

1. selenophosphate:L-seryl-tRNASec selenium transferase, EC 2.9.1.1
   H(+) + phosphate + L-selenocysteinyl-tRNA(Sec) <-> selenophosphate + L-seryl-tRNA(Sec)  (intracellular)
   Genes: BN148_1378

2. L-serine:tRNASec ligase (AMP-forming), EC 6.1.1.11
   H(+) + ATP + L-serine + tRNA(Sec) <-> diphosphate(3-) + AMP + L-seryl-tRNA(Sec)  (intracellular)
   Genes: BN148_0389

3. L-glutamate:tRNA(Glu) ligase (AMP-forming), EC 6.1.1.17, 6.1.1.24
   ATP + L-glutamate + tRNA(Glu) <-> diphosphate(3-) + AMP + L-glutamyl-tRNA(Glu)  (intracellular)
   Genes: BN148_0845c or BN148_1288c

4. Glu-tRNA(Gln):L-glutamine amido-ligase(ADP-forming), EC 6.3.5.7
   H2O + ATP + L-glutamine zwitterion + L-glutamyl-tRNA(Glu) <-> 2 H(+) + ADP + L-glutamate + Gln-tRNA(Gln) + phosphate  (intracellular)
   Genes: BN148_0398 or BN148_1059c or BN148_1197c

5. Asp-tRNA(Asn):L-glutamine amido-ligase (ADP-forming), EC 6.3.5.6
   H2O + ATP + L-glutamine zwitterion + L-aspartyl-tRNA(Asn) <-> 2 H(+) + ADP + L-glutamate + Asn-tRNA(Asn) + phosphate  (intracellular)
   Genes: BN148_0398 or BN148_1059c or BN148_1197c

6. L-Isoleucine:tRNA(Ile) ligase (AMP-forming), EC 6.1.1.5
   H(+) + diphosphate(3-) + AMP + L-isoleucyl-tRNA(Ile) <-> L-isoleucine zwitterion + ATP + tRNA(Ile)  (intracellular)
   Genes: BN148_1061c

7. L-Histidine:tRNA(His) ligase (AMP-forming), EC 6.1.1.21
   H(+) + diphosphate(3-) + AMP + L-histidyl-tRNA(His) <-> L-histidine zwitterion + ATP + tRNA(His)  (intracellular)
   Genes: BN148_0765c

8. L-Phenylalanine:tRNA(Ala) ligase (AMP-forming), EC 6.1.1.20
   H(+) + diphosphate(3-) + AMP + L-phenylalanyl-tRNA(Phe) <-> ATP + tRNA(Phe) + L-phenylalanine  (intracellular)
   Genes: BN148_0896c or BN148_0897c

9. L-Arginine:tRNA(Arg) ligase (AMP-forming), EC 6.1.1.19
   2 H(+) + diphosphate(3-) + AMP + Arg-tRNA(Arg) <-> ATP + L-argininium(1+) + tRNA(Arg)  (intracellular)
   Genes: BN148_1175c

10. L-Cysteine:tRNA(Cys) ligase (AMP-forming), EC 6.1.1.16
   H(+) + ATP + L-cysteine zwitterion + tRNA(Cys) <-> diphosphate(3-) + AMP + L-cysteinyl-tRNA(Cys)  (intracellular)
   Genes: BN148_0802

11. glycine:tRNA(Gly) ligase (AMP-forming), EC 6.1.1.14
   H(+) + diphosphate(3-) + AMP + glycyl-tRNA(Gly) <-> glycine + ATP + tRNA(Gly)  (intracellular)
   Genes: BN148_0704 or BN148_1234

12. L-Aspartate:tRNA(Asp) ligase (AMP-forming), EC 6.1.1.12, 6.1.1.23
   ATP + L-aspartate(1-) + tRNA(Asp) <-> diphosphate(3-) + AMP + L-aspartyl-tRNA(Asn)  (intracellular)
   Genes: BN148_0640c

13. L-Serine:tRNA(Ser) ligase (AMP-forming), EC 6.1.1.11
   H(+) + diphosphate(3-) + AMP + L-seryl-tRNA(Ser) <-> ATP + L-serine + tRNA(Ser)  (intracellular)
   Genes: BN148_0389

14. L-Methionine:tRNAMet ligase (AMP-forming), EC 6.1.1.10
   H(+) + diphosphate(3-) + AMP + Met-tRNA(Met) <-> ATP + L-methionine zwitterion + tRNA(Met)  (intracellular)
   Genes: BN148_0838c

15. L-Valine:tRNAVal ligase (AMP-forming), EC 6.1.1.9
   H(+) + diphosphate(3-) + AMP + L-valyl-tRNA(Val) <-> L-valine zwitterion + ATP + tRNA(Val)  (intracellular)
   Genes: BN148_0775c

16. L-Alanine:tRNA(Ala) ligase (AMP-forming), EC 6.1.1.7
   H(+) + diphosphate(3-) + AMP + Ala-tRNA(Ala) <-> ATP + L-alanine zwitterion + tRNA(Ala)  (intracellular)
   Genes: BN148_0506

17. L-Lysine:tRNALys ligase (AMP-forming), EC 6.1.1.6
   H(+) + ATP + L-lysinium(1+) + MNXM95609 <-> diphosphate(3-) + AMP + L-lysyl-tRNA(Lys)  (intracellular)
   Genes: BN148_0401

18. L-Leucine:tRNA(Leu) ligase (AMP-forming), EC 6.1.1.4
   H(+) + diphosphate(3-) + AMP + Leu-tRNA(Leu) <-> L-leucine zwitterion + ATP + tRNA(Leu)  (intracellular)
   Genes: BN148_1091c

19. L-Threonine:tRNA(Thr) ligase (AMP-forming), EC 6.1.1.3
   H(+) + diphosphate(3-) + AMP + L-threonyl-tRNA(Thr) <-> L-threonine zwitterion + ATP + tRNA(Thr)  (intracellular)
   Genes: BN148_0206

20. L-Tryptophan -tRNA(Trp) ligase (AMP-forming), EC 6.1.1.2
   H(+) + diphosphate(3-) + AMP + L-tryptophyl-tRNA(Trp) <-> ATP + tRNA(Trp) + L-tryptophan zwitterion  (intracellular)
   Genes: BN148_0388

21. L-Tyrosine:tRNA(Tyr) ligase (AMP-forming), EC 6.1.1.1
   H(+) + diphosphate(3-) + AMP + L-tyrosyl-tRNA(Tyr) <-> ATP + L-tyrosine zwitterion + tRNA(Tyr)  (intracellular)
   Genes: BN148_1271c

22. L-proline:tRNA(Pro) ligase (AMP-forming), EC 6.1.1.15
   H(+) + diphosphate(3-) + AMP + L-prolyl-tRNA(Pro) <-> L-proline + ATP + tRNA(Pro)  (intracellular)
   Genes: BN148_0543

23. 10-Formyltetrahydrofolate:L-methionyl-tRNA N-formyltransferase, EC 2.1.2.9
   (6S)-5,6,7,8-tetrahydrofolate + N-formylmethionyl-tRNA(fMet) <-> 10-formyltetrahydrofolate(2-) + Met-tRNA(Met)  (intracellular)
   Genes: BN148_0098

Subsystem: Aminoacyl-tRNA biosynthesis